2023-04-19_First_EC_model (eljungqvist/eciGEL): Butanoate metabolism
Organism: an organism or community that the file does not name
29 reactions and 10 genes.
The model file names no subsystems; reactions are grouped by the subsystem or pathway that their identifiers have in BiGG, VMH, KEGG or MetaCyc, so a group may be only a fragment of its pathway.

1. Acetoacetate:CoA ligase (AMP-forming) (R01357), EC 6.2.1.16
   ATP + CoA + Acetoacetate -> Diphosphate + AMP + Acetoacetyl-CoA  (cytosol)
   Genes: G_IB49_17760 [IB49_17760]

2. ATP:butanoate 1-phosphotransferase (R01688), EC 2.7.2.7
   ADP + Butanoylphosphate -> ATP + Butanoic acid  (cytosol)
   Genes: G_IB49_03690 [IB49_03690]

3. Butanoate:CoA ligase (AMP-forming) (R01176), EC 6.2.1.2
   ATP + CoA + Butanoic acid -> Diphosphate + AMP + Butanoyl-CoA  (cytosol)
   Genes: G_IB49_05325 [IB49_05325]

4. butanal:NAD+ oxidoreductase (CoA-acylating) (reversible) (R01172_REV), EC 1.2.1.10, 1.2.1.57, 1.2.1.87
   NADH + H+ + Butanoyl-CoA -> NAD+ + CoA + Butanal  (cytosol)
   Genes: G_IB49_02205 [IB49_02205]

5. butanal:NAD+ oxidoreductase (CoA-acylating) (R01172), EC 1.2.1.10, 1.2.1.57, 1.2.1.87
   NAD+ + CoA + Butanal -> NADH + H+ + Butanoyl-CoA  (cytosol)
   Genes: G_IB49_02205 [IB49_02205]

6. rxn02528 (R03545), EC 1.1.1.-
   NADPH + H+ + Butanal -> NADP+ + 1-Butanol  (cytosol)
   Genes: G_IB49_06615 [IB49_06615]

7. (reversible) (R03545_REV), EC 1.1.1.-
   NADP+ + 1-Butanol -> NADPH + H+ + Butanal  (cytosol)
   Genes: G_IB49_06615 [IB49_06615]

8. (R)-Malate:NAD+ oxidoreductase (decarboxylating) (R00215), EC 1.1.1.83
   NAD+ + (R)-Malate -> NADH + CO2 + Pyruvate  (cytosol)
   Genes: G_IB49_09780 [IB49_09780]

9. (R)-Malate:NAD+ oxidoreductase (decarboxylating) (reversible) (R00215_REV), EC 1.1.1.83
   NADH + CO2 + Pyruvate -> NAD+ + (R)-Malate  (cytosol)
   Genes: G_IB49_09780 [IB49_09780]

10. (R)-Acetoin:NAD+ oxidoreductase (R02855), EC 1.1.1.303
   NADH + H+ + Diacetyl -> NAD+ + (R)-Acetoin  (cytosol)
   Genes: G_IB49_16180 [IB49_16180]

11. (R)-Acetoin:NAD+ oxidoreductase (reversible) (R02855_REV), EC 1.1.1.303
   NAD+ + (R)-Acetoin -> NADH + H+ + Diacetyl  (cytosol)
   Genes: G_IB49_16180 [IB49_16180]

12. (S)-acetoin:NAD+ oxidoreductase (R09078_EXP_1), EC 1.1.1.304
   NADH + H+ + Diacetyl -> NAD+ + (S)-Acetoin  (cytosol)
   Genes: G_IB49_00335 [IB49_00335]

13. (S,S)-Butane-2,3-diol:NAD+ oxidoreductase (reversible) (R03707_REV_EXP_1), EC 1.1.1.76
   NADH + H+ + (S)-Acetoin -> NAD+ + (S,S)-Butane-2,3-diol  (cytosol)
   Genes: G_IB49_00335 [IB49_00335]

14. (S,S)-Butane-2,3-diol:NAD+ oxidoreductase (R03707_EXP_1), EC 1.1.1.76
   NAD+ + (S,S)-Butane-2,3-diol -> NADH + H+ + (S)-Acetoin  (cytosol)
   Genes: G_IB49_00335 [IB49_00335]

15. (S,S)-Butane-2,3-diol:NAD+ oxidoreductase (reversible) (R03707_REV_EXP_2), EC 1.1.1.76
   NADH + H+ + (S)-Acetoin -> NAD+ + (S,S)-Butane-2,3-diol  (cytosol)
   Genes: G_IB49_16180 [IB49_16180]

16. (S,S)-Butane-2,3-diol:NAD+ oxidoreductase (R03707_EXP_2), EC 1.1.1.76
   NAD+ + (S,S)-Butane-2,3-diol -> NADH + H+ + (S)-Acetoin  (cytosol)
   Genes: G_IB49_16180 [IB49_16180]

17. (S)-acetoin:NAD+ oxidoreductase (reversible) (R09078_REV_EXP_1), EC 1.1.1.304
   NAD+ + (S)-Acetoin -> NADH + H+ + Diacetyl  (cytosol)
   Genes: G_IB49_00335 [IB49_00335]

18. (S)-acetoin:NAD+ oxidoreductase (R09078_EXP_2), EC 1.1.1.304
   NADH + H+ + Diacetyl -> NAD+ + (S)-Acetoin  (cytosol)
   Genes: G_IB49_16180 [IB49_16180]

19. (S)-acetoin:NAD+ oxidoreductase (reversible) (R09078_REV_EXP_2), EC 1.1.1.304
   NAD+ + (S)-Acetoin -> NADH + H+ + Diacetyl  (cytosol)
   Genes: G_IB49_16180 [IB49_16180]

20. (R,R)-Butane-2,3-diol:NAD+ oxidoreductase (reversible) (R02946_REV), EC 1.1.1.4
   NADH + H+ + (R)-Acetoin -> NAD+ + (R,R)-Butane-2,3-diol  (cytosol)
   Genes: G_IB49_16180 [IB49_16180]

21. (R,R)-Butane-2,3-diol:NAD+ oxidoreductase (R02946), EC 1.1.1.4
   NAD+ + (R,R)-Butane-2,3-diol -> NADH + H+ + (R)-Acetoin  (cytosol)
   Genes: G_IB49_16180 [IB49_16180]

22. meso-2,3-butanediol:NAD+ oxidoreductase [(R)-acetoin forming] (reversible) (R10505_REV_EXP_1), EC 1.1.1.-
   NADH + H+ + (R)-Acetoin -> NAD+ + meso-2,3-Butanediol  (cytosol)
   Genes: G_IB49_00335 [IB49_00335]

23. meso-2,3-butanediol:NAD+ oxidoreductase [(R)-acetoin forming] (R10505_EXP_1), EC 1.1.1.-
   NAD+ + meso-2,3-Butanediol -> NADH + H+ + (R)-Acetoin  (cytosol)
   Genes: G_IB49_00335 [IB49_00335]

24. meso-2,3-butanediol:NAD+ oxidoreductase [(R)-acetoin forming] (reversible) (R10505_REV_EXP_2), EC 1.1.1.-
   NADH + H+ + (R)-Acetoin -> NAD+ + meso-2,3-Butanediol  (cytosol)
   Genes: G_IB49_16180 [IB49_16180]

25. meso-2,3-butanediol:NAD+ oxidoreductase [(R)-acetoin forming] (R10505_EXP_2), EC 1.1.1.-
   NAD+ + meso-2,3-Butanediol -> NADH + H+ + (R)-Acetoin  (cytosol)
   Genes: G_IB49_16180 [IB49_16180]

26. succinate-semialdehyde:NADP+ oxidoreductase (CoA-acylating) (R09280), EC 1.2.1.76
   NADPH + H+ + Succinyl-CoA -> NADP+ + CoA + Succinate semialdehyde  (cytosol)
   Genes: G_IB49_01455 [IB49_01455]

27. succinate-semialdehyde:NADP+ oxidoreductase (CoA-acylating) (reversible) (R09280_REV), EC 1.2.1.76
   NADP+ + CoA + Succinate semialdehyde -> NADPH + H+ + Succinyl-CoA  (cytosol)
   Genes: G_IB49_01455 [IB49_01455]

28. 4-hydroxybutanoate:NADP+ oxidoreductase (reversible) (R09281_REV), EC 1.1.1.-
   NADPH + H+ + Succinate semialdehyde -> NADP+ + 4-Hydroxybutanoic acid  (cytosol)
   Genes: G_IB49_17995 [IB49_17995]

29. 4-hydroxybutanoate:NADP+ oxidoreductase (R09281), EC 1.1.1.-
   NADP+ + 4-Hydroxybutanoic acid -> NADPH + H+ + Succinate semialdehyde  (cytosol)
   Genes: G_IB49_17995 [IB49_17995]